Lactobacillus paracasei subsp. paracasei Lpp37 (Tjmoutinho/Lactobacillus): genome-scale metabolic model of Lacticaseibacillus paracasei subsp. paracasei Lpp37
File 1256210.3.xml in the GitHub repository Tjmoutinho/Lactobacillus.

The model has 1106 reactions, 1155 metabolites and 628 genes. Metabolites by compartment: cytosol 1050, extracellular 105.
The model file names no subsystems; reactions are grouped by the subsystem or pathway that their identifiers have in BiGG, VMH, KEGG or MetaCyc, so a group may be only a fragment of its pathway.

Subsystems (reactions, genes):
- Reactions with no subsystem: 294, 219
- Transport: 111, 120
- Exchange and demand reactions: 106, 0
- Purine metabolism: 52, 39
- Pyrimidine metabolism: 45, 38
- Glycolysis / Gluconeogenesis: 23, 36
- Glycine, serine and threonine metabolism: 20, 21
- Pentose phosphate pathway: 18, 27
- Galactose metabolism: 15, 25
- Histidine metabolism: 15, 15
- Porphyrin and chlorophyll metabolism: 14, 3
- Valine, leucine and isoleucine degradation: 13, 5
- Alanine, aspartate and glutamate metabolism: 13, 15
- Starch and sucrose metabolism: 11, 15
- Pantothenate and CoA biosynthesis: 11, 7
- Arginine and proline metabolism: 11, 9
- Pentose and glucuronate interconversions: 11, 17
- One carbon pool by folate: 11, 7
- Pyruvate metabolism: 11, 23
- Fatty acid biosynthesis: 11, 4
- Amino sugar and nucleotide sugar metabolism: 11, 14
- Cysteine and methionine metabolism: 10, 12
- Glycerophospholipid metabolism: 10, 10
- Nicotinate and nicotinamide metabolism: 10, 9
- Terpenoid backbone biosynthesis: 9, 10
- Propanoate metabolism: 8, 11
- Fructose and mannose metabolism: 8, 12
- Peptidoglycan biosynthesis: 7, 6
- Lysine biosynthesis: 7, 5
- Thiamine metabolism: 7, 8
- Phenylalanine, tyrosine and tryptophan biosynthesis: 7, 9
- Glyoxylate and dicarboxylate metabolism: 7, 9
- Naphthalene degradation: 7, 3
- Ubiquinone and other terpenoid-quinone biosynthesis: 7, 5
- Streptomycin biosynthesis: 6, 7
- Primary bile acid biosynthesis: 6, 3
- Vitamin B6 metabolism: 6, 5
- Fatty acid elongation: 6, 1
- Inositol phosphate metabolism: 6, 6
- Anthocyanin biosynthesis: 6, 1
- Glutathione metabolism: 5, 6
- Sphingolipid metabolism: 4, 4
- Methane metabolism: 4, 8
- Retinol metabolism: 4, 3
- Folate biosynthesis: 4, 2
- Citrate cycle (TCA cycle): 3, 2
- beta-Alanine metabolism: 3, 4
- Glycerolipid metabolism: 3, 5
- Ascorbate and aldarate metabolism: 3, 4
- Taurine and hypotaurine metabolism: 3, 4
- Atrazine degradation: 3, 1
- Geraniol degradation: 3, 1
- Riboflavin metabolism: 3, 2
- Carbon fixation in photosynthetic organisms: 3, 5
- Chloroalkane and chloroalkene degradation: 3, 3
- Drug metabolism - cytochrome P450: 3, 2
- Butanoate metabolism: 3, 4
- Tryptophan metabolism: 3, 2
- D-Glutamine and D-glutamate metabolism: 3, 3
- Limonene and pinene degradation: 2, 1
- glycerol-3-phosphate to cytochrome bo oxidase electron transfer: 2, 2
- Phenylalanine metabolism: 2, 5
- Fatty Acid Degradation: 2, 3
- Steroid biosynthesis: 2, 1
- Arachidonic acid metabolism: 2, 1
- Ether lipid metabolism: 2, 2
- Polycyclic aromatic hydrocarbon degradation: 2, 1
- Lysine degradation: 2, 1
- D-Alanine metabolism: 2, 2
- Carotenoid biosynthesis: 2, 2
- Glycosphingolipid biosynthesis - ganglio series: 2, 2
- Benzoate degradation: 2, 2
- long-chain fatty acid activation: 2, 1
- Drug metabolism - other enzymes: 2, 2
- Tyrosine metabolism: 2, 4
- superpathway of chorismate metabolism: 2, 0
- Biosynthesis of siderophore group nonribosomal peptides: 1, 1
- S-adenosyl-L-methionine cycle I: 1, 1
- superpathway of purines degradation in plants: 1, 1
- superpathway of (Kdo)2-lipid A biosynthesis: 1, 1
- (aminomethyl)phosphonate degradation: 1, 2
- Phosphonate and phosphinate metabolism: 1, 1
- 2-deoxy-D-glucose 6-phosphate degradation: 1, 1
- pyruvate fermentation to opines: 1, 1
- fructan biosynthesis: 1, 2
- glycerol degradation I: 1, 2
- citrate lyase activation: 1, 1
- Clavulanic acid biosynthesis: 1, 1
- Synthesis and degradation of ketone bodies: 1, 1
- Lipoic acid metabolism: 1, 1
- succinoglycan biosynthesis: 1, 2
- Selenocompound metabolism: 1, 2
- superoxide radicals degradation: 1, 1
- Flavone and flavonol biosynthesis: 1, 1
- rubber biosynthesis: 1, 1
- Nitrogen metabolism: 1, 1
- sophoraflavanone G biosynthesis: 1, 1
- glycerol degradation V: 1, 3
- heterolactic fermentation: 1, 2
- ATP biosynthesis: 1, 5
- Lipopolysaccharide biosynthesis: 1, 1
- superpathway of methylglyoxal degradation: 1, 5
- dibenzothiophene desulfurization: 1, 2
- lactose degradation II: 1, 1
- Cyanoamino acid metabolism: 1, 1
- ophiobolin F biosynthesis: 1, 3
- Metabolism of xenobiotics by cytochrome P450: 1, 2
- vicianin bioactivation: 1, 1
- L-lysine biosynthesis V: 1, 1
- superpathway of cytosolic glycolysis (plants), pyruvate dehydrogenase and TCA cycle: 1, 1
- C5-Branched dibasic acid metabolism: 1, 1
- sedoheptulose bisphosphate bypass: 1, 2
- Polyketide sugar unit biosynthesis: 1, 1
- pentose phosphate pathway (oxidative branch) I: 1, 1
- 2'-deoxymugineic acid phytosiderophore biosynthesis: 1, 1
- superpathway of pentose and pentitol degradation: 1, 1
- poly(ribitol phosphate) wall teichoic acid biosynthesis I (B. subtilis): 1, 0
- enterobacterial common antigen biosynthesis: 1, 0

Biomass reaction GramPositiveBiomass auto biomass: 41.2914 ATP + 0.00793966 NAD + 0.00793966 NADP + 0.00793966 CoA + 0.00793966 FAD + 0.00793966 Pyridoxal phosphate + 0.00793966 S-Adenosyl-L-methionine + 0.261005 L-Glutamate + 0.00793966 Heme + 0.00793966 Mn2+ + 0.409331 Glycine + 0.00793966 Zn2+ + 0.267561 L-Alanine + 0.0424026 GTP + 0.323695 L-Lysine + 0.148326 L-Aspartate + 0.00793966 GSH + 0.00793966 Sulfate + 0.193398 L-Arginine + 0.0261242 CTP + 0.261005 L-Glutamine + 0.216753 L-Serine + 0.00793966 TPP + 0.00793966 Cu2+ + 0.113498 L-Methionine + 0.0282247 UTP + 0.00793966 Ca2+ + 0.0544956 L-Tryptophan + 0.176189 L-Phenylalanine + 41.257 H+ + 0.11104 L-Tyrosine + 0.056954 L-Cysteine + 0.00793966 Tetrahydrofolate + 0.00793966 Cl- + 0.34746 L-Leucine + 0.0144316 dATP + 0.00793966 Putrescine + 0.0819482 L-Histidine + 0.161028 L-Proline + 0.148326 L-Asparagine + 0.00793966 Co2+ + 0.307716 L-Valine + 0.186842 L-Threonine + 0.00793966 Calomide + 0.00793966 10-Formyltetrahydrofolate + 0.00793966 K+ + 0.00793966 Riboflavin + 0.0124429 dGTP + 0.00793966 Mg + 0.00793966 Spermidine + 0.270429 L-Isoleucine + 0.00793966 5-Methyltetrahydrofolate + 0.0124429 dCTP + 0.0144316 TTP + 0.00793966 Siroheme + 0.00180606 Bactoprenyl diphosphate + 0.00793966 Fe2+ + 0.00793966 fe3 + 0.00180606 tcam + 0.00793966 ACP + 0.00793966 2-Demethylmenaquinone 8 + 0.00793966 Menaquinone 8 + 0.00858713 phosphatidylethanolamine dioctadecanoyl + 0.00858713 Phosphatidylglycerol dioctadecanoyl + 0.00793966 Ubiquinone-8 + 0.00180606 Peptidoglycan polymer (n subunits) + 0.00180606 glycerol teichoic acid (n=45), linked, unsubstituted + 0.00180606 glycerol teichoic acid (n=45), linked, D-ala substituted + 0.00180606 glycerol teichoic acid (n=45), linked, glucose substituted + 0.00858713 Diisoheptadecanoylphosphatidylethanolamine + 0.00858713 Dianteisoheptadecanoylphosphatidylethanolamine + 0.00858713 Diisoheptadecanoylphosphatidylglycerol + 0.00858713 Dianteisoheptadecanoylphosphatidylglycerol + 0.00180606 Stearoyllipoteichoic acid (n=24), linked, unsubstituted + 0.00180606 Isoheptadecanoyllipoteichoic acid (n=24), linked, unsubstituted + 0.00180606 Anteisoheptadecanoyllipoteichoic acid (n=24), linked, unsubstituted + 0.00180606 Stearoyllipoteichoic acid (n=24), linked, glucose substituted + 0.00180606 Isoheptadecanoyllipoteichoic acid (n=24), linked, glucose substituted + 0.00180606 Anteisoheptadecanoyllipoteichoic acid (n=24), linked, glucose substituted + 0.00180606 Stearoyllipoteichoic acid (n=24), linked, N-acetyl-D-glucosamine + 0.00180606 Isoheptadecanoyllipoteichoic acid (n=24), linked, N-acetyl-D-glucosamine + 0.00180606 Anteisoheptadecanoyllipoteichoic acid (n=24), linked, N-acetyl-D-glucosamine + 0.00180606 Stearoyllipoteichoic acid (n=24), linked, D-alanine substituted + 0.00180606 Isoheptadecanoyllipoteichoic acid (n=24), linked, D-alanine substituted + 0.00180606 Anteisoheptadecanoyllipoteichoic acid (n=24), linked, D-alanine substituted + 0.00858713 Stearoylcardiolipin (B. subtilis) + 0.00858713 Isoheptadecanoylcardiolipin (B. subtilis) + 0.00858713 Anteisoheptadecanoylcardiolipin (B. subtilis) + Protein biosynthesis + DNA replication + RNA transcription => 45.354 H2O + 41.257 ADP + 41.2491 Phosphate + 0.184895 PPi + 0.00793966 Dimethylbenzimidazole + 0.00793966 Cobinamide + Biomass + 0.00793966 apo-ACP + 0.00722423 Peptidoglycan polymer (n-1 subunits)